Transport, Outer Membrane Porin in an organism or community that the file does not name
Subsystem of W296_S350.asm1 (Gibbons-Lab/2023_cdiff_venturelli), a genome-scale metabolic model of an organism or community that the file does not name. It holds 24 reactions.
The model file names no subsystems; reactions are grouped by the subsystem or pathway that their identifiers have in BiGG, VMH, KEGG or MetaCyc, so a group may be only a fragment of its pathway.

1. Meso-2,6-Diaminoheptanedioate transport via diffusion (extracellular to periplasm)
   Meso-2,6-Diaminoheptanedioate [extracellular space] <=> Meso-2,6-Diaminoheptanedioate [periplasm]

2. 4-aminobutyrate transport via diffusion (extracellular to periplasm)
   4-Aminobutanoate [extracellular space] <=> 4-Aminobutanoate [periplasm]

3. AEP transport via diffusion extracellular to periplasm
   2-Aminoethylphosphonate [extracellular space] <=> 2-Aminoethylphosphonate [periplasm]

4. D-alanyl-D-alanine (DalaDala) transport via diffusion (extracellular to periplasm)
   D-Alanyl-D-alanine [extracellular space] <=> D-Alanyl-D-alanine [periplasm]

5. L-alanine transport via diffusion (extracellular to periplasm)
   L-Alanine [extracellular space] <=> L-Alanine [periplasm]

6. L-arginine transport via diffusion (extracellular to periplasm)
   L-Arginine [extracellular space] <=> L-Arginine [periplasm]

7. Choline transport via diffusion (extracellular to periplasm)
   Choline [extracellular space] <=> Choline [periplasm]

8. CO2 transport via diffusion (extracellular to periplasm)
   CO2 [extracellular space] <=> CO2 [periplasm]
   Genes: none (spontaneous)

9. Cobalt (Co+2) transport via diffusion (extracellular to periplasm)
   Co2+ [extracellular space] <=> Co2+ [periplasm]

10. D-Alanine transport via diffusion (extracellular to periplasm)
   D-Alanine [extracellular space] <=> D-Alanine [periplasm]

11. Glycerophoglycerol transport via diffusion (extracellular to periplasm)
   Glycerophosphoglycerol [extracellular space] <=> Glycerophosphoglycerol [periplasm]

12. Glycine betaine transport via diffusion (extracellular to periplasm)
   Glycine betaine [extracellular space] <=> Glycine betaine [periplasm]

13. H2O transport via diffusion (extracellular to periplasm)
   H2O [extracellular space] <=> H2O [periplasm]
   Genes: none (spontaneous)

14. 2-O-alpha-mannosyl-D-glycerate transport via diffusion (extracellular to periplasm)
   2(alpha-D-Mannosyl)-D-glycerate [extracellular space] <=> 2(alpha-D-Mannosyl)-D-glycerate [periplasm]

15. L-methionine transport via diffusion (extracellular to periplasm)
   L-Methionine [extracellular space] <=> L-Methionine [periplasm]

16. Nitrious oxide transport via diffusion (extracellular to periplasm)
   Nitrous oxide [extracellular space] <=> Nitrous oxide [periplasm]

17. Ammonia transport via diffusion (extracellular to periplasm)
   Ammonium [extracellular space] <=> Ammonium [periplasm]
   Genes: none (spontaneous)

18. Nitrite transport via diffusion (extracellular to periplasm)
   Nitrite [extracellular space] <=> Nitrite [periplasm]

19. Oxygen transport via diffusion (extracellular to periplasm)
   O2 [extracellular space] <=> O2 [periplasm]
   Genes: none (spontaneous)

20. Phosphate transport via diffusion (extracellular to periplasm)
   Phosphate [extracellular space] <=> Phosphate [periplasm]

21. Putrescine transport via diffusion (extracellular to periplasm)
   Putrescine [extracellular space] <=> Putrescine [periplasm]

22. Selenate transport via diffusion (extracellular to periplasm)
   Selenate [extracellular space] <=> Selenate [periplasm]

23. Copper (Cu+2) transport via diffusion (extracellular to periplasm)
   Copper [extracellular space] <=> Copper [periplasm]

24. Copper (Cu+1) transport via diffusion (extracellular to periplasm)
   Cu+ [extracellular space] <=> Cu+ [periplasm]